Folate biosynthesis in Rubrobacter aplysinae RV113
Subsystem of EMBL GEMs Rubrobacter aplysinae RV113, a genome-scale metabolic model of Rubrobacter aplysinae RV113. It holds 3 reactions and 3 genes.
The model file names no subsystems; reactions are grouped by the subsystem or pathway that their identifiers have in BiGG, VMH, KEGG or MetaCyc, so a group may be only a fragment of its pathway.

reaction | equation | compartment | EC | gene rule | PMID
Dihydroneopterin aldolase | Dihydroneopterin → Glycolaldehyde + 2 Amino 4 hydroxy 6 hydroxymethyl 7 8 dihydropteridine | cytosol | - | WP_047865204.1 | -
Dihydropteroate synthase | 4-Aminobenzoate + 2 Amino 4 hydroxy 6 hydroxymethyl 7 8 dihydropteridine → Dihydropteroate + H2O | cytosol | - | WP_047864124.1 | -
PABB | Chorismate + Ammonium → 4-amino-4-deoxychorismate + H2O | cytosol | 2.6.1.85 | WP_084709644.1 | -